Cardiolipin Biosynthesis CL(a-13:0/i-15:0/a-15:0/18:2(9Z,11Z)) (SMP0046258, PW047164)

Organism: Homo sapiens
Category: Disease

Reactions:
1. NADH + Dihydroxyacetone phosphate + Hydrogen Ion => NAD + Glycerol 3-phosphate; enzyme: Glycerol-3-phosphate dehydrogenase [NAD(+)], cytoplasmic (GPD1)
2. Anteisotridecanoyl-CoA + Glycerol 3-phosphate => Coenzyme A + LPA(a-13:0/0:0); enzyme: Glycerol-3-phosphate acyltransferase 1, mitochondrial (GPAM)
3. Isopentadecanoyl-CoA + LPA(a-13:0/0:0) => Coenzyme A + PA(a-13:0/i-15:0); enzyme: 1-acyl-sn-glycerol-3-phosphate acyltransferase epsilon (AGPAT5)
4. Cytidine triphosphate + PA(a-13:0/i-15:0) => CDP-DG(a-13:0/i-15:0) + Pyrophosphate; enzyme: Phosphatidate cytidylyltransferase 2 (CDS2); EC 2.7.7.41
5. CDP-DG(a-13:0/i-15:0) + Glycerol 3-phosphate => Cytidine monophosphate + PGP(a-13:0/i-15:0); enzyme: CDP-diacylglycerol--glycerol-3-phosphate 3-phosphatidyltransferase, mitochondrial (PGS1); EC 2.7.8.5
6. Water + PGP(a-13:0/i-15:0) => PG(a-13:0/i-15:0) + Phosphate; enzyme: Phosphatidylglycerophosphatase and protein-tyrosine phosphatase 1 (PTPMT1)
7. CDP-DG(a-15:0/18:2(9Z,11Z)) + PG(a-13:0/i-15:0) => Cytidine monophosphate + CL(a-13:0/i-15:0/a-15:0/18:2(9Z,11Z)); enzyme: Cardiolipin synthase (CRLS1)

Linked pathways:
Glycolysis via Dihydroxyacetone phosphate

Proteins:
Phosphatidate cytidylyltransferase 2 (CDS2, O95674); Cardiolipin synthase (CRLS1, Q9UJA2); CDP-diacylglycerol--glycerol-3-phosphate 3-phosphatidyltransferase, mitochondrial (PGS1, Q32NB8); Glycerol-3-phosphate acyltransferase 1, mitochondrial (GPAM, Q9HCL2); Glycerol-3-phosphate dehydrogenase [NAD(+)], cytoplasmic (GPD1, P21695); Phosphatidylglycerophosphatase and protein-tyrosine phosphatase 1 (PTPMT1, Q8WUK0); 1-acyl-sn-glycerol-3-phosphate acyltransferase epsilon (AGPAT5, Q9NUQ2)

Metabolites:
Anteisotridecanoyl-CoA; CDP-DG(a-13:0/i-15:0); CDP-DG(a-15:0/18:2(9Z,11Z)); CL(a-13:0/i-15:0/a-15:0/18:2(9Z,11Z)); Coenzyme A; Cytidine monophosphate; Cytidine triphosphate; Dihydroxyacetone phosphate; Glycerol 3-phosphate; Hydrogen Ion; Isopentadecanoyl-CoA; LPA(a-13:0/0:0); NAD; NADH; PA(a-13:0/i-15:0); PG(a-13:0/i-15:0); PGP(a-13:0/i-15:0); Phosphate; Pyrophosphate; Water

Description:
Cardiolipin (CL) is an important component of the inner mitochondrial membrane where it constitutes about 20% of the total lipid composition. It is essential for the optimal function of numerous enzymes that are involved in mitochondrial energy metabolism. (Wikipedia) Cardiolipin biosynthesis occurs mainly in the mitochondria, but there also exists an alternative synthesis route for CDP-diacylglycerol that takes place in the endoplasmic reticulum. This second route may supplement this pathway. All membrane-localized enzymes are coloured dark green in the image. First, dihydroxyacetone phosphate (or glycerone phosphate) from glycolysis is used by the cytosolic enzyme glycerol-3-phosphate dehydrogenase [NAD(+)] to synthesize sn-glycerol 3-phosphate. Second, the mitochondrial outer membrane enzyme glycerol-3-phosphate acyltransferase esterifies an acyl-group to the sn-1 position of sn-glycerol 3-phosphate to form 1-acyl-sn-glycerol 3-phosphate (lysophosphatidic acid or LPA). Third, the enzyme 1-acyl-sn-glycerol-3-phosphate acyltransferase converts LPA into phosphatidic acid (PA or 1,2-diacyl-sn-glycerol 3-phosphate) by esterifying an acyl-group to the sn-2 position of the glycerol backbone. PA is then transferred to the inner mitochondrial membrane to continue cardiolipin synthesis. Fourth, magnesium-dependent phosphatidate cytidylyltransferase catalyzes the conversion of PA into CDP-diacylglycerol. Fifth, CDP-diacylglycerol--glycerol-3-phosphate 3-phosphatidyltransferase synthesizes phosphatidylglycerophosphate (PGP). Sixth, phosphatidylglycerophosphatase and protein-tyrosine phosphatase dephosphorylates PGP to form phosphatidylglycerol (PG). Last, cardiolipin synthase catalyzes the synthesis of cardiolipin by transferring a phosphatidyl group from a second CDP-diacylglycerol to PG. It requires a divalent metal cation cofactor. Newly synthesized cardiolipins undergo remodeling, a process carried out by the enzyme tafazzin. A mutated tafazzin gene disrupts this post-synthetic remodeling and causes Barth syndrome (BTHS), an X-linked human disease (PMID: 16973164). BTHS patients seem to lack acyl specificity and consequently, many potential cardiolipin species can exist (PMID: 16226238).

References:
PMID 16678169, PMID 21173190, PMID 22409430, PMID 18238778, PMID 16460752, PMID 24549054, PMID 7772607, PMID 14702039, PMID 17974005